# Phospholipid Biosynthesis CL(14:0/15:0/14:0/15:0) (SMP0603394)

Organism: Escherichia coli O157:H7 str. TW14359
Category: Metabolite Pathway / Metabolic

## Reactions among these elements
1. acyl-[acp]  + Glycerol 3-phosphate => a holo-[acyl-carrier protein] + LysoPA(14:0/0:0); enzyme: glycerol-3-phosphate acyltransferase
2. LysoPA(14:0/0:0) + Pentadecanoyl-CoA => Coenzyme A + PA(14:0/15:0); enzyme: 1-Acyl-sn-glycerol-3-phosphate acyltransferase
3. PA(14:0/15:0) + Hydrogen Ion + Cytidine triphosphate => Pyrophosphate + CDP-DG(14:0/15:0); enzyme: Phosphatidate cytidylyltransferase
4. CDP-DG(14:0/15:0) + Glycerol 3-phosphate => PGP(14:0/15:0) + Hydrogen Ion + Cytidine monophosphate; enzyme: CDP-diacylglycerol--glycerol-3-phosphate 3-phosphatidyltransferase
5. PG(14:0/15:0) + PE(14:0/15:0) => Ethanolamine + CL(14:0/15:0/14:0/15:0); enzyme: cardiolipin synthase c
6. 2 PG(14:0/15:0) => Glycerol + CL(14:0/15:0/14:0/15:0); enzyme: cardiolipin synthase
7. Tetradecanoyl-CoA  + Glycerol 3-phosphate => Coenzyme A + LysoPA(14:0/0:0); enzyme: Glycerol-3-phosphate acyltransferase, glycerol-3-phosphate acyltransferase

## Proteins
Glycerol-3-phosphate dehydrogenase [NAD(P)+]; Glycerol-3-phosphate acyltransferase; 1-acyl-sn-glycerol-3-phosphate acyltransferase; Phosphatidate cytidylyltransferase; CDP-diacylglycerol--serine O-phosphatidyltransferase; Phosphatidylserine decarboxylase proenzyme; CDP-diacylglycerol--glycerol-3-phosphate 3-phosphatidyltransferase; Phosphatidylglycerophosphatase B; Phosphatidylglycerophosphatase A; Cardiolipin synthase C; Cardiolipin synthase; Pyruvate dehydrogenase

## Genes in the diagram
gpsA, plsB, plsC, cdsA, pssA, psd, pgsA, pgpB, pgpA, clsC, ybhO, cls

## Metabolites
acyl-[acp] ; a holo-[acyl-carrier protein]; Carbon dioxide; CDP-DG(14:0/15:0); CL(14:0/15:0/14:0/15:0); Coenzyme A; Cytidine monophosphate; Cytidine triphosphate; Dihydroxyacetone phosphate; Ethanolamine; Glycerol; Glycerol 3-phosphate; Hydrogen Ion; L-Serine; LysoPA(14:0/0:0); NADP; NADPH; PA(14:0/15:0); PE(14:0/15:0); Pentadecanoyl-CoA; PG(14:0/15:0); PGP(14:0/15:0); Phosphate; PS(14:0/15:0); Pyrophosphate; Tetradecanoyl-CoA ; Water

## Summary
Phospholipids are membrane components in E. coli. The major phospholipids of E. coli are phosphatidylethanolamine, phosphatidylglycerol, and cardiolipin. All phospholipids contain sn-glycerol-3-phosphate esterified with fatty acids at the sn-1 and sn-2 positions. The reaction starts from a glycerone phosphate (dihydroxyacetone phosphate) produced in glycolysis. The glycerone phosphate is transformed into an sn-glycerol 3-phosphate (glycerol 3 phosphate) by NADPH-driven glycerol-3-phosphate dehydrogenase. sn-Glycerol 3-phosphate is transformed to a 1-acyl-sn-glycerol 3-phosphate (lysophosphatidic acid). This can be achieved by an sn-glycerol-3-phosphate acyltransferase that interacts either with a long-chain acyl-CoA or with an acyl-[acp]. The 1-acyl-sn-glycerol 3-phosphate is transformed into a 1,2-diacyl-sn-glycerol 3-phosphate (phosphatidic acid) through a 1-acylglycerol-3-phosphate O-acyltransferase. This compound is then converted into a CPD-diacylglycerol through a CTP phosphatidate cytididyltransferase. CPD-diacylglycerol can be transformed either into an L-1-phosphatidylserine or an L-1-phosphatidylglycerol-phosphate through a phosphatidylserine synthase or a phosphatidylglycerophosphate synthase, respectively. The L-1-phosphatidylserine transforms into L-1-phosphatidylethanolamine through a phosphatidylserine decarboxylase. On the other hand, L-1-phosphatidylglycerol-phosphate gets transformed into an L-1-phosphatidyl-glycerol through a phosphatidylglycerophosphatase. These 2 products combine to produce a cardiolipin and an ethanolamine. The L-1 phosphatidyl-glycerol can also interact with cardiolipin synthase resulting in a glycerol and a cardiolipin.

## References
PMID 8041620, PMID 9278503, PMID 16738553, PMID 10074094, PMID 6251087, PMID 6997313, PMID 1557036, PMID 2995358, PMID 2002065, PMID 9205837, PMID 3042771, PMID 7610040, PMID 3003065, PMID 8195097, PMID 9097040, PMID 2846511, PMID 8940025